One subsystem of Gut microbiome atlas model msp_0621, a genome-scale metabolic model of Intestinibacter bartlettii (metagenomic species pangenome msp_0621): 4 reactions.
The model file names no subsystems; reactions are grouped by the subsystem or pathway that their identifiers have in BiGG, VMH, KEGG or MetaCyc, so a group may be only a fragment of its pathway.

- ATP + D-Glucose -> ADP + D-glucose-6-phosphate in the cytosol. ATP:D-glucose 6-phosphotransferase (EC 2.7.1.1, 2.7.1.2), no gene assigned.
- H2O + Inositol 3-phosphate -> Phosphate + H+ + L-Inositol in the cytosol. 1D-myo-Inositol 3-phosphate phosphahydrolase (EC 3.1.3.25), no gene assigned.
- dTDPglucose -> H2O + dTDP-4-oxo-6-deoxy-D-glucose in the cytosol. dTDPglucose 4,6-hydro-lyase (EC 4.2.1.46), no gene assigned.
- dTDP-4-oxo-6-deoxy-D-glucose <-> dTDP-4-oxo-L-rhamnose in the cytosol. dTDP-4-dehydro-6-deoxy-D-glucose 3,5-epimerase (EC 5.1.3.13), no gene assigned.

Subsystem: Streptomycin biosynthesis